draft (petemeng/metagenomics-best-practices): Purine metabolism
Organism: an organism or community that the file does not name
8 reactions and 4 genes.
The model file names no subsystems; reactions are grouped by the subsystem or pathway that their identifiers have in BiGG, VMH, KEGG or MetaCyc, so a group may be only a fragment of its pathway.

1. DGTP:pyruvate 2-O-phosphotransferase, cytosol, EC 2.7.1.40
   DGDP + H+ + Phosphoenolpyruvate => DGTP + Pyruvate  (cytosol)
   Genes: SGB_016__k141_3460_151

2. AP3S
   ADP + ATP + 4 H+ => P1,P3-Bis(5-adenosyl) triphosphate + Diphosphate  (cytosol)
   Genes: SGB_016__k141_40022_4

3. TPHAP
   H2O + P1,P3-Bis(5-adenosyl) triphosphate => ADP + AMP + 5 H+  (cytosol)

4. Deoxyguanosine kinase, EC 2.7.1.113, 2.7.1.145, 2.7.1.74
   ATP + Deoxyguanosine => ADP + DGMP + H+  (cytosol)
   Genes: SGB_016__k141_14549_54

5. GDPDPKE
   ATP + GTP + 6 H+ => AMP + PppGpp  (cytosol)
   Genes: SGB_016__k141_25469_74

6. PPGPPDPE
   H2O + PppGpp => GTP + 7 H+ + Diphosphate  (cytosol)
   Genes: SGB_016__k141_25469_74

7. R1PI
   2-Deoxy-D-ribose 1-phosphate + 2 H+ <=> 2-deoxy-alpha-D-ribose 1-phosphate  (cytosol)

8. DATP:pyruvate O2-phosphotransferase Purine metabolism EC:2.7.1.40
   DADP + H+ + Phosphoenolpyruvate => DATP + Pyruvate  (cytosol)
   Genes: SGB_016__k141_3460_151

Genes: SGB_016__k141_3460_151, SGB_016__k141_40022_4, SGB_016__k141_14549_54, SGB_016__k141_25469_74